Pathway: Nucleotide metabolism - Shewanella xiamenensis
KEGG pathway sxm01232
Organism: Shewanella xiamenensis (Prokaryotes > Bacteria > other Gammaproteobacteria > Shewanella)
Genes are placed on KEGG's reference pathway by orthology. The organism may not use every step.
Class: Pathway map

Deoxyribonucleotide biosynthesis, ADP/GDP/CDP/UDP => dATP/dGTP/dCTP/dUTP (module M00053, complete in this genome):
Step 1: ADP => dADP. dADP + Thioredoxin disulfide + H2O <=> Thioredoxin + ADP (R02017, EC 1.17.4.1). Catalysed by ribonucleoside-diphosphate reductase alpha chain: nrdA (MKD32_09820); ribonucleoside-diphosphate reductase beta chain: nrdB (MKD32_09815).
Step 2: dADP <=> dATP. ATP + dADP <=> ADP + dATP (R01137, EC 2.7.4.6). Catalysed by nucleoside-diphosphate kinase: ndk (MKD32_10900).
Step 3: New starting compound: GDP => dGDP. dGDP + Thioredoxin disulfide + H2O <=> GDP + Thioredoxin (R02019, EC 1.17.4.1). Catalysed by ribonucleoside-diphosphate reductase alpha chain: nrdA; ribonucleoside-diphosphate reductase beta chain: nrdB.
Step 4: dGDP <=> dGTP. ATP + dGDP <=> ADP + dGTP (R01857, EC 2.7.4.6). Catalysed by nucleoside-diphosphate kinase: ndk.
Step 5: New starting compound: CDP => dCDP. dCDP + Thioredoxin disulfide + H2O <=> Thioredoxin + CDP (R02024, EC 1.17.4.1). Catalysed by ribonucleoside-diphosphate reductase alpha chain: nrdA; ribonucleoside-diphosphate reductase beta chain: nrdB.
Step 6: dCDP <=> dCTP. ATP + dCDP <=> ADP + dCTP (R02326, EC 2.7.4.6). Catalysed by nucleoside-diphosphate kinase: ndk.
Step 7: New starting compound: UDP <=> dUDP. dUDP + Thioredoxin disulfide + H2O <=> Thioredoxin + UDP (R02018, EC 1.17.4.1). Catalysed by ribonucleoside-diphosphate reductase alpha chain: nrdA; ribonucleoside-diphosphate reductase beta chain: nrdB.
Step 8: dUDP <=> dUTP. ATP + dUDP <=> ADP + dUTP (R02331, EC 2.7.4.6). Catalysed by nucleoside-diphosphate kinase: ndk.

Pyrimidine deoxyribonucleotide biosynthesis, UDP => dTTP (module M00938, complete in this genome):
Step 1: UDP <=> dUDP. Reaction R02018 (nrdA, nrdB), as in step 7 of module M00053.
Step 2: dUDP <=> dUTP. Reaction R02331 (ndk), as in step 8 of module M00053.
Step 3: dUTP => dUMP. dUTP + H2O <=> dUMP + Diphosphate (R02100, EC 3.6.1.23). Catalysed by dUTP diphosphatase: dut (MKD32_02340).
Step 4: dUMP => dTMP. dUMP + 5,10-Methylenetetrahydrofolate <=> Dihydrofolate + dTMP (R02101, EC 2.1.1.45). Catalysed by thymidylate synthase: thyA (MKD32_14905).
Step 5: dTMP => dTDP. ATP + dTMP <=> ADP + dTDP (R02094, EC 2.7.4.9). Catalysed by dTMP kinase: tmk (MKD32_11540).
Step 6: dTDP <=> dTTP. ATP + dTDP <=> ADP + dTTP (R02093, EC 2.7.4.6). Catalysed by nucleoside-diphosphate kinase: ndk.

Guanine ribonucleotide biosynthesis, IMP => GDP,GTP (module M00050, complete in this genome):
Step 1: IMP => Xanthosine 5'-phosphate. IMP + NAD+ + H2O <=> Xanthosine 5'-phosphate + NADH + H+ (R01130, EC 1.1.1.205). Catalysed by IMP dehydrogenase: guaB (MKD32_06415).
Step 2: Xanthosine 5'-phosphate => GMP. ATP + Xanthosine 5'-phosphate + Ammonia <=> AMP + Diphosphate + GMP (R01230, EC 6.3.5.2). Catalysed by GMP synthase (glutamine-hydrolysing): guaA (MKD32_06420). Alternatively: ATP + Xanthosine 5'-phosphate + L-Glutamine + H2O <=> AMP + Diphosphate + GMP + L-Glutamate (R01231, EC 6.3.5.2). Catalysed by GMP synthase (glutamine-hydrolysing): guaA.
Step 3: GMP <=> GDP. ATP + GMP <=> ADP + GDP (R00332, EC 2.7.4.8). Catalysed by guanylate kinase: gmk (MKD32_19025).
Step 4: GDP <=> GTP. ATP + GDP <=> ADP + GTP (R00330, EC 2.7.4.6). Catalysed by nucleoside-diphosphate kinase: ndk.

Pyrimidine ribonucleotide biosynthesis, UMP => UDP/UTP,CDP/CTP (module M00052, complete in this genome):
Step 1: UMP <=> UDP. ATP + UMP <=> ADP + UDP (R00158, EC 2.7.4.22). Catalysed by uridylate kinase: pyrH (MKD32_13705).
Step 2: UDP <=> UTP. ATP + UDP <=> ADP + UTP (R00156, EC 2.7.4.6). Catalysed by nucleoside-diphosphate kinase: ndk.
Step 3: UTP => CTP. ATP + UTP + Ammonia <=> ADP + Orthophosphate + CTP (R00571, EC 6.3.4.2). Catalysed by CTP synthase: MKD32_05545. Alternatively: ATP + UTP + L-Glutamine + H2O <=> ADP + Orthophosphate + CTP + L-Glutamate (R00573, EC 6.3.4.2). Catalysed by CTP synthase: MKD32_05545.
Step 4: CTP <=> CDP. ATP + CDP <=> ADP + CTP (R00570, EC 2.7.4.6). Catalysed by nucleoside-diphosphate kinase: ndk.

Adenine ribonucleotide biosynthesis, IMP => ADP,ATP (module M00049, complete in this genome):
Step 1: IMP => N6-(1,2-Dicarboxyethyl)-AMP. GTP + IMP + L-Aspartate <=> GDP + Orthophosphate + N6-(1,2-Dicarboxyethyl)-AMP (R01135, EC 6.3.4.4). Catalysed by adenylosuccinate synthase: MKD32_03660, MKD32_15225.
Step 2: N6-(1,2-Dicarboxyethyl)-AMP => AMP. N6-(1,2-Dicarboxyethyl)-AMP <=> Fumarate + AMP (R01083, EC 4.3.2.2). Catalysed by adenylosuccinate lyase: purB (MKD32_08850).
Step 3: AMP <=> ADP. ATP + AMP <=> 2 ADP (R00127, EC 2.7.4.3). Catalysed by adenylate kinase: adk (MKD32_11910).
Step 4: ADP <=> ATP. ATP + NDP <=> ADP + Nucleoside triphosphate (R00331, EC 2.7.4.6). Catalysed by nucleoside-diphosphate kinase: ndk.

Adenine ribonucleotide degradation, AMP => Urate (module M00958, partly present):
Step 1: AMP => IMP. Reaction R00181. No gene is listed for this step.
Step 2: IMP => Inosine. IMP + H2O <=> Inosine + Orthophosphate (R01126, EC 3.1.3.5, 3.1.3.-). Catalysed by 5'-nucleotidase: MKD32_06360; 5'-nucleotidase: MKD32_08485; 5'/3'-nucleotidase: surE (MKD32_05575); 5'-nucleotidase / UDP-sugar diphosphatase: ushA (MKD32_11980); GMP/IMP 5'-nucleotidase: yrfG (MKD32_00860).
Step 3: From the substrate of step 1: AMP => Adenosine. AMP + H2O <=> Adenosine + Orthophosphate (R00183, EC 3.1.3.5). Catalysed by 5'-nucleotidase: MKD32_06360; 5'-nucleotidase: MKD32_08485; 5'/3'-nucleotidase: surE; 5'-nucleotidase / UDP-sugar diphosphatase: ushA.
Step 4: Adenosine => Inosine. Adenosine + H2O <=> Inosine + Ammonia (R01560, EC 3.5.4.4). Catalysed by adenosine deaminase: add (MKD32_20425); purine-nucleoside/S-methyl-5'-thioadenosine phosphorylase / adenosine deaminase: pgeF (MKD32_05030).
Step 5: Inosine <=> Hypoxanthine. Inosine + Orthophosphate <=> Hypoxanthine + alpha-D-Ribose 1-phosphate (R01863, EC 2.4.2.1). Catalysed by purine-nucleoside phosphorylase: deoD (MKD32_00510), deoD (MKD32_08710), deoD (MKD32_15380); purine-nucleoside/S-methyl-5'-thioadenosine phosphorylase / adenosine deaminase: pgeF; purine/pyrimidine-nucleoside phosphorylase: MKD32_01555.
Step 6: Hypoxanthine => Xanthine. Reaction R01768 or R01769. No gene is listed for this step.
Step 7: Xanthine => Urate. Reaction R02103 or R02107. No gene is listed for this step.

Guanine ribonucleotide degradation, GMP => Urate (module M00959, partly present):
Step 1: GMP => Guanosine. GMP + H2O <=> Guanosine + Orthophosphate (R01227, EC 3.1.3.5, 3.1.3.-). Catalysed by 5'-nucleotidase: MKD32_06360; 5'-nucleotidase: MKD32_08485; 5'/3'-nucleotidase: surE; 5'-nucleotidase / UDP-sugar diphosphatase: ushA; GMP/IMP 5'-nucleotidase: yrfG.
Step 2: Guanosine <=> Guanine. Guanosine + Orthophosphate <=> Guanine + alpha-D-Ribose 1-phosphate (R02147, EC 2.4.2.1). Catalysed by purine-nucleoside phosphorylase: deoD; purine-nucleoside/S-methyl-5'-thioadenosine phosphorylase / adenosine deaminase: pgeF; purine/pyrimidine-nucleoside phosphorylase: MKD32_01555.
Step 3: Guanine => Xanthine. Reaction R01676. No gene is listed for this step.
Step 4: Xanthine => Urate. Reaction R02103 or R02107. No gene is listed for this step.

Further reactions:
AMP => Adenine. AMP + H2O <=> Adenine + D-Ribose 5-phosphate (R00182, EC 3.2.2.4). Catalysed by pyrimidine/purine-5'-nucleotide nucleosidase: ppnN (MKD32_14040).
Adenine <=> AMP. AMP + Diphosphate <=> Adenine + 5-Phospho-alpha-D-ribose 1-diphosphate (R00190, EC 2.4.2.7). Catalysed by adenine phosphoribosyltransferase: apt (MKD32_11940).
Hypoxanthine => IMP. IMP + Diphosphate <=> Hypoxanthine + 5-Phospho-alpha-D-ribose 1-diphosphate (R01132, EC 2.4.2.8). Catalysed by hypoxanthine phosphoribosyltransferase: hpt (MKD32_04190).
dGTP => Deoxyguanosine. dGTP + H2O <=> Deoxyguanosine + Triphosphate (R01856, EC 3.1.5.1). Catalysed by dGTPase: MKD32_09515.
dGMP => Deoxyguanosine. dGMP + H2O <=> Deoxyguanosine + Orthophosphate (R01968, EC 3.1.3.5, 3.1.3.89). Catalysed by 5'-nucleotidase: MKD32_06360; 5'-nucleotidase: MKD32_08485; 5'/3'-nucleotidase: surE; 5'-deoxynucleotidase: yfbR (MKD32_09520); 5'-nucleotidase / UDP-sugar diphosphatase: ushA.
Deoxyguanosine <=> Guanine. Deoxyguanosine + Orthophosphate <=> Guanine + 2-Deoxy-D-ribose 1-phosphate (R01969, EC 2.4.2.1). Catalysed by purine-nucleoside phosphorylase: deoD.
Guanine => GMP. GMP + Diphosphate <=> Guanine + 5-Phospho-alpha-D-ribose 1-diphosphate (R01229, EC 2.4.2.8). Catalysed by hypoxanthine phosphoribosyltransferase: hpt.
dGMP <=> dGDP. ATP + dGMP <=> ADP + dGDP (R02090, EC 2.7.4.8). Catalysed by guanylate kinase: gmk.
CMP => Cytosine. CMP + H2O <=> Cytosine + D-Ribose 5-phosphate (R00510, EC 3.2.2.10). Catalysed by pyrimidine/purine-5'-nucleotide nucleosidase: ppnN.
Cytosine => Uracil. Cytosine + H2O <=> Uracil + Ammonia (R00974, EC 3.5.4.1). Catalysed by cytosine/creatinine deaminase: MKD32_14615.
Uracil => UMP. UMP + Diphosphate <=> Uracil + 5-Phospho-alpha-D-ribose 1-diphosphate (R00966, EC 2.4.2.9). Catalysed by uracil phosphoribosyltransferase: upp (MKD32_08500).
UMP => Uridine. UMP + H2O <=> Uridine + Orthophosphate (R00963, EC 3.1.3.5, 3.1.3.-). Catalysed by 5'-nucleotidase: MKD32_06360; 5'-nucleotidase: MKD32_08485; 5'/3'-nucleotidase: surE; pyrimidine 5'-nucleotidase: yjjG (MKD32_18970); 5'-nucleotidase / UDP-sugar diphosphatase: ushA.
UMP => Uracil. UMP + H2O <=> Uracil + D-Ribose 5-phosphate (R12955, EC 3.2.2.10). Catalysed by pyrimidine/purine-5'-nucleotide nucleosidase: ppnN.
Uridine => Uracil. Uridine + H2O <=> Uracil + D-Ribose (R01080, EC 3.2.2.3, 3.2.2.8). Catalysed by pyrimidine-specific ribonucleoside hydrolase: rihA (MKD32_17260).
Uridine <=> Uracil. Uridine + Orthophosphate <=> Uracil + alpha-D-Ribose 1-phosphate (R01876, EC 2.4.2.2, 2.4.2.3). Catalysed by uridine phosphorylase: udp (MKD32_02830); purine/pyrimidine-nucleoside phosphorylase: MKD32_01555.
CMP => Cytidine. CMP + H2O <=> Cytidine + Orthophosphate (R00511, EC 3.1.3.5, 3.1.3.-). Catalysed by 5'-nucleotidase: MKD32_06360; 5'-nucleotidase: MKD32_08485; 5'/3'-nucleotidase: surE; pyrimidine 5'-nucleotidase: yjjG; 5'-nucleotidase / UDP-sugar diphosphatase: ushA.
CMP <=> CDP. ATP + CMP <=> ADP + CDP (R00512, EC 2.7.4.25). Catalysed by CMP/dCMP kinase: cmk (MKD32_09870).
Cytidine => Uridine. Cytidine + H2O <=> Uridine + Ammonia (R01878, EC 3.5.4.5). Catalysed by cytidine deaminase: cdd (MKD32_08350).
Cytidine => Cytosine. Cytidine + H2O <=> Cytosine + D-Ribose (R02137, EC 3.2.2.8). Catalysed by pyrimidine-specific ribonucleoside hydrolase: rihA.
Cytidine <=> Cytosine. Cytidine + Orthophosphate <=> Cytosine + alpha-D-Ribose 1-phosphate (R02296, EC 2.4.2.2). Catalysed by purine/pyrimidine-nucleoside phosphorylase: MKD32_01555.
dUMP => dUDP. ATP + dUMP <=> ADP + dUDP (R02098, EC 2.7.4.9). Catalysed by dTMP kinase: tmk.
dUMP => Deoxyuridine. dUMP + H2O <=> Deoxyuridine + Orthophosphate (R02102, EC 3.1.3.5, 3.1.3.89, 3.1.3.-). Catalysed by 5'-nucleotidase: MKD32_06360; 5'-nucleotidase: MKD32_08485; 5'/3'-nucleotidase: surE; 5'-deoxynucleotidase: yfbR; pyrimidine 5'-nucleotidase: yjjG; 5'-nucleotidase / UDP-sugar diphosphatase: ushA.
Deoxyuridine => dUMP. ATP + Deoxyuridine <=> ADP + dUMP (R02099, EC 2.7.1.21). Catalysed by thymidine kinase: MKD32_07090.
dCMP => Deoxycytidine. dCMP + H2O <=> Deoxycytidine + Orthophosphate (R01664, EC 3.1.3.5, 3.1.3.89, 3.1.3.-). Catalysed by 5'-nucleotidase: MKD32_06360; 5'-nucleotidase: MKD32_08485; 5'/3'-nucleotidase: surE; 5'-deoxynucleotidase: yfbR; pyrimidine 5'-nucleotidase: yjjG; 5'-nucleotidase / UDP-sugar diphosphatase: ushA.
dCMP <=> dCDP. ATP + dCMP <=> ADP + dCDP (R01665, EC 2.7.4.25). Catalysed by CMP/dCMP kinase: cmk.
Deoxycytidine => Deoxyuridine. Deoxycytidine + H2O <=> Deoxyuridine + Ammonia (R02485, EC 3.5.4.5). Catalysed by cytidine deaminase: cdd.
dCTP => dUTP. dCTP + H2O <=> dUTP + Ammonia (R02325, EC 3.5.4.13). Catalysed by dCTP deaminase: dcd (MKD32_11555).
dTMP => Thymidine. dTMP + H2O <=> Thymidine + Orthophosphate (R01569, EC 3.1.3.5, 3.1.3.89, 3.1.3.-). Catalysed by 5'-nucleotidase: MKD32_06360; 5'-nucleotidase: MKD32_08485; 5'/3'-nucleotidase: surE; 5'-deoxynucleotidase: yfbR; pyrimidine 5'-nucleotidase: yjjG; 5'-nucleotidase / UDP-sugar diphosphatase: ushA.
Thymidine => dTMP. ATP + Thymidine <=> ADP + dTMP (R01567, EC 2.7.1.21). Catalysed by thymidine kinase: MKD32_07090.
dTMP => Thymine. dTMP + H2O <=> Thymine + 2-Deoxy-D-ribose 1-phosphate (R12956, EC 3.2.2.10). Catalysed by pyrimidine/purine-5'-nucleotide nucleosidase: ppnN.
Thymidine <=> Thymine. Thymidine + Orthophosphate <=> Thymine + 2-Deoxy-D-ribose 1-phosphate (R01570, EC 2.4.2.2, 2.4.2.4). Catalysed by thymidine phosphorylase: deoA (MKD32_15390); purine/pyrimidine-nucleoside phosphorylase: MKD32_01555.
dTTP => dTMP. dTTP + H2O <=> dTMP + Diphosphate (R11323, EC 3.6.1.9, 3.6.1.-). Catalysed by nucleoside triphosphate diphosphatase: mazG (MKD32_05540); nucleoside triphosphate pyrophosphatase: MKD32_02995.
Inosine <=> IMP. ATP + Inosine <=> ADP + IMP (R01131, EC 2.7.1.73). Catalysed by inosine kinase: MKD32_11900.
Adenosine <=> Adenine. Adenosine + Orthophosphate <=> Adenine + alpha-D-Ribose 1-phosphate (R01561, EC 2.4.2.1). Catalysed by purine-nucleoside phosphorylase: deoD; purine-nucleoside/S-methyl-5'-thioadenosine phosphorylase / adenosine deaminase: pgeF; purine/pyrimidine-nucleoside phosphorylase: MKD32_01555.
Xanthine => Xanthosine 5'-phosphate. Xanthosine 5'-phosphate + Diphosphate <=> Xanthine + 5-Phospho-alpha-D-ribose 1-diphosphate (R02142, EC 2.4.2.8). Catalysed by hypoxanthine phosphoribosyltransferase: hpt.
Xanthosine 5'-phosphate => Xanthosine. Xanthosine 5'-phosphate + H2O <=> Xanthosine + Orthophosphate (R02719, EC 3.1.3.5). Catalysed by 5'-nucleotidase: MKD32_06360; 5'-nucleotidase: MKD32_08485; 5'/3'-nucleotidase: surE; 5'-nucleotidase / UDP-sugar diphosphatase: ushA.
Xanthosine <=> Xanthine. Xanthosine + Orthophosphate <=> Xanthine + alpha-D-Ribose 1-phosphate (R02297, EC 2.4.2.1). Catalysed by purine-nucleoside phosphorylase: deoD; purine/pyrimidine-nucleoside phosphorylase: MKD32_01555.
ATP => AMP. ATP + H2O <=> AMP + Diphosphate (R00087, EC 3.6.1.9). Catalysed by nucleoside triphosphate diphosphatase: mazG.
ATP => dATP. ATP + Formate <=> dATP + CO2 + H2O (R11634, EC 1.1.98.6). Catalysed by ribonucleoside-triphosphate reductase (formate): nrdD (MKD32_08200).
GTP => GMP. GTP + H2O <=> GMP + Diphosphate (R00426, EC 3.6.1.9). Catalysed by nucleoside triphosphate diphosphatase: mazG.
GTP => dGTP. GTP + Formate <=> dGTP + CO2 + H2O (R11633, EC 1.1.98.6). Catalysed by ribonucleoside-triphosphate reductase (formate): nrdD.
UTP => UMP. UTP + H2O <=> UMP + Diphosphate (R00662, EC 3.6.1.9, 3.6.1.-). Catalysed by nucleoside triphosphate diphosphatase: mazG; nucleoside triphosphate pyrophosphatase: MKD32_02995; UTP pyrophosphatase: MKD32_08175.
UTP => dUTP. UTP + Formate <=> dUTP + CO2 + H2O (R11635, EC 1.1.98.6). Catalysed by ribonucleoside-triphosphate reductase (formate): nrdD.
CTP => CMP. CTP + H2O <=> CMP + Diphosphate (R00515, EC 3.6.1.9, 3.6.1.-). Catalysed by nucleoside triphosphate diphosphatase: mazG; nucleoside triphosphate pyrophosphatase: MKD32_02995.
CTP => dCTP. CTP + Formate <=> dCTP + CO2 + H2O (R11636, EC 1.1.98.6). Catalysed by ribonucleoside-triphosphate reductase (formate): nrdD.
Guanosine <=> GMP. ATP + Guanosine <=> ADP + GMP (R01228, EC 2.7.1.73). Catalysed by inosine kinase: MKD32_11900.
XTP => Xanthosine 5'-phosphate. XTP + H2O <=> Xanthosine 5'-phosphate + Diphosphate (R02720, EC 3.6.1.66). Catalysed by XTP/dITP diphosphohydrolase: rdgB (MKD32_06185).
dIDP <=> dITP. ATP + dIDP <=> ADP + dITP (R03530, EC 2.7.4.6). Catalysed by nucleoside-diphosphate kinase: ndk.
dITP => 2'-Deoxyinosine 5'-phosphate. dITP + H2O <=> 2'-Deoxyinosine 5'-phosphate + Diphosphate (R03531, EC 3.6.1.66). Catalysed by XTP/dITP diphosphohydrolase: rdgB.
2'-Deoxyinosine 5'-phosphate => Deoxyinosine. 2'-Deoxyinosine 5'-phosphate + H2O <=> Deoxyinosine + Orthophosphate (R12958, EC 3.1.3.5, 3.1.3.89). Catalysed by 5'-nucleotidase: MKD32_06360; 5'-nucleotidase: MKD32_08485; 5'/3'-nucleotidase: surE; 5'-deoxynucleotidase: yfbR; 5'-nucleotidase / UDP-sugar diphosphatase: ushA.
Deoxyinosine <=> Hypoxanthine. Deoxyinosine + Orthophosphate <=> Hypoxanthine + 2-Deoxy-D-ribose 1-phosphate (R02748, EC 2.4.2.1). Catalysed by purine-nucleoside phosphorylase: deoD.
XTP => XDP. XTP + H2O <=> XDP + Orthophosphate (R12589, EC 3.6.1.73). Catalysed by inosine/xanthosine triphosphatase: yjjX (MKD32_16800).
ITP => IDP. ITP + H2O <=> IDP + Orthophosphate (R00719, EC 3.6.1.73). Catalysed by inosine/xanthosine triphosphatase: yjjX.
IDP <=> ITP. ATP + IDP <=> ADP + ITP (R00722, EC 2.7.4.6). Catalysed by nucleoside-diphosphate kinase: ndk.
dAMP <=> dADP. ATP + dAMP <=> ADP + dADP (R01547, EC 2.7.4.3). Catalysed by adenylate kinase: adk.
dAMP => Deoxyadenosine. dAMP + H2O <=> Deoxyadenosine + Orthophosphate (R02088, EC 3.1.3.5, 3.1.3.89). Catalysed by 5'-nucleotidase: MKD32_06360; 5'-nucleotidase: MKD32_08485; 5'/3'-nucleotidase: surE; 5'-deoxynucleotidase: yfbR; 5'-nucleotidase / UDP-sugar diphosphatase: ushA.
Deoxyadenosine => Deoxyinosine. Deoxyadenosine + H2O <=> Deoxyinosine + Ammonia (R02556, EC 3.5.4.4). Catalysed by adenosine deaminase: add.
Deoxyadenosine <=> Adenine. Deoxyadenosine + Orthophosphate <=> Adenine + 2-Deoxy-D-ribose 1-phosphate (R02557, EC 2.4.2.1). Catalysed by purine-nucleoside phosphorylase: deoD.

Modules complete in this genome:
Adenine ribonucleotide biosynthesis, IMP => ADP,ATP (M00049)
Guanine ribonucleotide biosynthesis, IMP => GDP,GTP (M00050)
Pyrimidine ribonucleotide biosynthesis, UMP => UDP/UTP,CDP/CTP (M00052)
Deoxyribonucleotide biosynthesis, ADP/GDP/CDP/UDP => dATP/dGTP/dCTP/dUTP (M00053)
Pyrimidine deoxyribonucleotide biosynthesis, UDP => dTTP (M00938)
